Path2Models BMID000000142122: Phenylalanine, tyrosine and tryptophan biosynthesis
Organism: Desulfurococcus fermentans DSM 16532
9 reactions and 2 genes.
The model assigns no subsystems; reactions are grouped by the KEGG pathway of their KEGG reaction, so a group may be only a fragment of its pathway. Arrows are two-way because the pipeline did not curate directions.

- H2O + D-glyceraldehyde 3-phosphate + L-tryptophan zwitterion <=> L-serine + (1S,2R)-1-C-(indol-3-yl)glycerol 3-phosphate(2-) in the intracellular. L-serine hydro-lyase [adding 1-C-(indol-3-yl)glycerol 3-phosphate; L-tryptophan and glyceraldehyde-3-phosphate-forming] (EC 4.2.1.20), encoded by DESFE_RS03800.
- H2O + L-tryptophan zwitterion <=> indole + L-serine in the intracellular. L-serine hydro-lyase (adding indole; L-tryptophan-forming) (EC 4.2.1.122, 4.2.1.20), encoded by DESFE_RS03800.
- 2-oxoglutarate + L-tyrosine zwitterion <=> 3-(4-hydroxyphenyl)pyruvate + L-glutamate in the intracellular. L-tyrosine:2-oxoglutarate aminotransferase (EC 2.6.1.1, 2.6.1.5, 2.6.1.57, 2.6.1.9), encoded by DESFE_RS02945.
- H(+) + H2O + dioxygen + L-tyrosine zwitterion <=> H(+) + NH4(+) + 3-(4-hydroxyphenyl)pyruvate + hydrogen peroxide in the intracellular. L-Tyrosine:oxygen oxidoreductase (deaminating) (EC 1.4.3.2), encoded by DESFE_RS02945.
- pyruvate + L-tyrosine zwitterion <=> 3-(4-hydroxyphenyl)pyruvate + L-alanine zwitterion in the intracellular. L-tyrosine:pyruvate aminotransferase (EC 2.6.1.58), encoded by DESFE_RS02945.
- pyruvate + L-phenylalanine <=> keto-phenylpyruvate + L-alanine zwitterion in the intracellular. L-phenylalanine:pyruvate aminotransferase (EC 2.6.1.58), encoded by DESFE_RS02945.
- 2-oxoglutarate + L-phenylalanine <=> keto-phenylpyruvate + L-glutamate in the intracellular. L-Phenylalanine:2-oxoglutarate aminotransferase (EC 2.6.1.1, 2.6.1.24, 2.6.1.42, 2.6.1.5, 2.6.1.57, 2.6.1.58, 2.6.1.60, 2.6.1.7, 2.6.1.9), encoded by DESFE_RS02945.
- H2O + NAD(+) + L-phenylalanine <=> H(+) + NADH(2-) + NH4(+) + keto-phenylpyruvate in the intracellular. L-phenylalanine:NAD+ oxidoreductase (deaminating) (EC 1.4.1.20, 1.4.1.9), encoded by DESFE_RS02945.
- H2O + dioxygen + L-phenylalanine <=> NH4(+) + keto-phenylpyruvate + hydrogen peroxide in the intracellular. L-Phenylalanine:oxygen oxidoreductase (deaminating) (EC 1.4.3.2), encoded by DESFE_RS02945.

Genes: DESFE_RS03800, DESFE_RS02945